Cardiolipin Biosynthesis CL(22:5(4Z,7Z,10Z,13Z,16Z)/16:1(9Z)/22:5(4Z,7Z,10Z,13Z,16Z)/18:1(11Z)) (SMP0072266, PW073282)

Organism: Mus musculus
Category: Metabolic

Summary:
Cardiolipin (CL) is an important component of the inner mitochondrial membrane where it constitutes about 20% of the total lipid composition. It is essential for the optimal function of numerous enzymes that are involved in mitochondrial energy metabolism (Wikipedia). Cardiolipin biosynthesis occurs mainly in the mitochondria, but there also exists an alternative synthesis route for CDP-diacylglycerol that takes place in the endoplasmic reticulum. This second route may supplement this pathway. All membrane-localized enzymes are coloured dark green in the image. First, dihydroxyacetone phosphate (or glycerone phosphate) from glycolysis is used by the cytosolic enzyme glycerol-3-phosphate dehydrogenase [NAD(+)] to synthesize sn-glycerol 3-phosphate. Second, the mitochondrial outer membrane enzyme glycerol-3-phosphate acyltransferase esterifies an acyl-group to the sn-1 position of sn-glycerol 3-phosphate to form 1-acyl-sn-glycerol 3-phosphate (lysophosphatidic acid or LPA). Third, the enzyme 1-acyl-sn-glycerol-3-phosphate acyltransferase converts LPA into phosphatidic acid (PA or 1,2-diacyl-sn-glycerol 3-phosphate) by esterifying an acyl-group to the sn-2 position of the glycerol backbone. PA is then transferred to the inner mitochondrial membrane to continue cardiolipin synthesis. Fourth, magnesium-dependent phosphatidate cytidylyltransferase catalyzes the conversion of PA into CDP-diacylglycerol. Fifth, CDP-diacylglycerol--glycerol-3-phosphate 3-phosphatidyltransferase synthesizes phosphatidylglycerophosphate (PGP). Sixth, phosphatidylglycerophosphatase and protein-tyrosine phosphatase dephosphorylates PGP to form phosphatidylglycerol (PG). Last, cardiolipin synthase catalyzes the synthesis of cardiolipin by transferring a phosphatidyl group from a second CDP-diacylglycerol to PG. It requires a divalent metal cation cofactor.

Reactions and transport:
1. NADH + Dihydroxyacetone phosphate + Hydrogen Ion => NAD + Glycerol 3-phosphate; catalysed by Glycerol-3-phosphate dehydrogenase [NAD(+)], cytoplasmic (Gpd1)
2. Osbondoyl-CoA + Glycerol 3-phosphate => Coenzyme A + LPA(22:5(4Z,7Z,10Z,13Z,16Z)/0:0); catalysed by Glycerol-3-phosphate acyltransferase 1, mitochondrial (Gpam)
3. LPA(22:5(4Z,7Z,10Z,13Z,16Z)/0:0) + Palmitoleyl-CoA => Coenzyme A + PA(22:5(4Z,7Z,10Z,13Z,16Z)/16:1(9Z)); catalysed by 1-acyl-sn-glycerol-3-phosphate acyltransferase epsilon (Agpat5)
4. Transport: PA(22:5(4Z,7Z,10Z,13Z,16Z)/16:1(9Z)) [Mitochondrial Outer Membrane] => PA(22:5(4Z,7Z,10Z,13Z,16Z)/16:1(9Z)) [Mitochondrial Inner Membrane]
5. Cytidine triphosphate + PA(22:5(4Z,7Z,10Z,13Z,16Z)/16:1(9Z)) => CDP-DG(22:5(4Z,7Z,10Z,13Z,16Z)/16:1(9Z)) + Pyrophosphate; catalysed by Phosphatidate cytidylyltransferase 2 (Cds2); EC 2.7.7.41
6. CDP-DG(22:5(4Z,7Z,10Z,13Z,16Z)/16:1(9Z)) + Glycerol 3-phosphate => Cytidine monophosphate + PGP(22:5(4Z,7Z,10Z,13Z,16Z)/16:1(9Z)); catalysed by CDP-diacylglycerol--glycerol-3-phosphate 3-phosphatidyltransferase, mitochondrial (Pgs1); EC 2.7.8.5
7. Water + PGP(22:5(4Z,7Z,10Z,13Z,16Z)/16:1(9Z)) => PG(22:5(4Z,7Z,10Z,13Z,16Z)/16:1(9Z)) + Phosphate; catalysed by Phosphatidylglycerophosphatase and protein-tyrosine phosphatase 1 (Ptpmt1)
8. CDP-DG(22:5(4Z,7Z,10Z,13Z,16Z)/18:1(11Z)) + PG(22:5(4Z,7Z,10Z,13Z,16Z)/16:1(9Z)) => Cytidine monophosphate + CL(22:5(4Z,7Z,10Z,13Z,16Z)/16:1(9Z)/22:5(4Z,7Z,10Z,13Z,16Z)/18:1(11Z)); catalysed by Cardiolipin synthase (CMP-forming) (Crls1)

Linked pathways:
Glycolysis via Dihydroxyacetone phosphate

Proteins:
Glycerol-3-phosphate acyltransferase 1, mitochondrial (Gpam, Q61586); Phosphatidylglycerophosphatase and protein-tyrosine phosphatase 1 (Ptpmt1, Q66GT5); CDP-diacylglycerol--glycerol-3-phosphate 3-phosphatidyltransferase, mitochondrial (Pgs1, Q8BHF7); Phosphatidate cytidylyltransferase 2 (Cds2, Q99L43); 1-acyl-sn-glycerol-3-phosphate acyltransferase epsilon (Agpat5, Q9D1E8); Cardiolipin synthase (CMP-forming) (Crls1, Q80ZM8); Glycerol-3-phosphate dehydrogenase [NAD(+)], cytoplasmic (Gpd1, P13707)

Metabolites:
CDP-DG(22:5(4Z,7Z,10Z,13Z,16Z)/16:1(9Z)); CDP-DG(22:5(4Z,7Z,10Z,13Z,16Z)/18:1(11Z)); CL(22:5(4Z,7Z,10Z,13Z,16Z)/16:1(9Z)/22:5(4Z,7Z,10Z,13Z,16Z)/18:1(11Z)); Coenzyme A; Cytidine monophosphate; Cytidine triphosphate; Dihydroxyacetone phosphate; Glycerol 3-phosphate; Hydrogen Ion; LPA(22:5(4Z,7Z,10Z,13Z,16Z)/0:0); NAD; NADH; Osbondoyl-CoA; PA(22:5(4Z,7Z,10Z,13Z,16Z)/16:1(9Z)); PG(22:5(4Z,7Z,10Z,13Z,16Z)/16:1(9Z)); PGP(22:5(4Z,7Z,10Z,13Z,16Z)/16:1(9Z)); Palmitoleyl-CoA; Phosphate; Pyrophosphate; Water